BOFsensitivity_HTf1 (jdtibochab/sensitivityAnalysis): Carbon fixation
Organism: an organism or community that the file does not name
13 reactions and 18 genes.

1. alanine aminotransferase, EC 2.6.1.2
   2-Oxoglutarate + L-Alanine <-> L-Glutamate + Pyruvate  (cytoplasm)
   Genes: maker_Scaffold_234-augustus-gene-0.195
   Note: Zhang et al. measured the effects of non-redox active Cd and Pb on the glutamate levels of Chlorella vulgaris and discovered they decreased. They suggest this is because glutamate was "likely utilized for alanine biosynthesis, where pyruvate reacts with Glu to form Ala and 2-oxoglutarate via alanine aminotransferase." Subcellular localization prediction methods indicate that this reaction most likely takes place in the cytoplasm. Gene matches in C. variabilis, C. reinhardtii, and C. subellipsoidea wer identified. Reaction from C. reinhardtii.

2. Sedoheptulose 1,7-bisphosphate D-glyceraldehyde-3-phosphate-lyase, EC 4.1.2.13
   Dihydroxyacetone phosphate + D-Erythrose 4-phosphate -> Sedoheptulose 1,7-bisphosphate  (chloroplast)
   Genes: (genemark_Scaffold_470-abinit-gene-0.19) or (maker_Scaffold_1691-augustus-gene-0.8) or (maker_Scaffold_225-augustus-gene-0.192) or (maker_Scaffold_708-augustus-gene-0.104)
   Note: No references. Subcellular localization prediction methods and neighboring reactions indicate that the reaction most likely takes place in the chloroplast. Gene matches with C. subellipsoidea and C. reinhardtii were identified. Gene from C. reinhardtii.

3. sedoheptulose-bisphosphatase, EC 3.1.3.37
   H2O + Sedoheptulose 1,7-bisphosphate -> Phosphate + Sedoheptulose 7-phosphate  (chloroplast)
   Genes: maker_Scaffold_106-snap-gene-0.69
   Note: No references. Subcellular localization prediction methods and neighboring reactions indicate that the reaction most likely takes place in the chloroplast. Gene matches with C. subellipsoidea and C. reinhardtii were identified. Gene from C. reinhardtii. Closed in the default model.

4. glyceraldehyde-3-phosphate dehydrogenase (NADP+) (phosphorylating), EC 1.2.1.13
   3-Phospho-D-glyceroyl phosphate + H+ + NADPH -> D-glyceraldehyde 3-phosphate + NADP+ + Phosphate  (chloroplast)
   Genes: (genemark_Scaffold_1605-abinit-gene-0.9) or (maker_Scaffold_1250-snap-gene-0.71) or (maker_Scaffold_669-augustus-gene-0.32)
   Note: Matsumura-Kadota determines the NAD+-dependent and NADP+-dependent activities of glyceraldehyde-3-phosphate dehydrogenase in the chloroplasts of Chlorella vulgaris. Gene homology with C. fusca var. vacuolata and C. reinhartii was identified. Reaction from C. reinhardtii. Closed in the default model.

5. carbonate dehydratase (HCO3 equilibration reaction), irreversible, chloroplast, EC 4.2.1.1
   H+ + Bicarbonate -> CO2 + H2O  (chloroplast)
   Genes: maker_Scaffold_1114-augustus-gene-0.44
   Note: Villarejo et al. determined that low external levels of CO2 induce synthesis or up-regulation of a carbonic anhydrase that is localized to the chloroplast, and a carbonic anhydrase that is localized to the cytoplasm. Shiraiwa et al. also determined that carbonic anhydrase activity is enhanced in low CO2 conditions. Shiraiwa et al. stated that carbonic anhydrase is synthesized in the cytoplasm in light conditions and is thereafter transported to the chloroplast. Subcellular localization prediction methods indicate that the reaction takes place in the cytoplasm and chloroplast. Gene matches with

6. carbonic anhydrase, EC 4.2.1.1
   H+ + Bicarbonate <-> CO2 + H2O  (cytoplasm)
   Genes: (maker_Scaffold_768-snap-gene-0.31) or (maker_Scaffold_418-augustus-gene-0.13)
   Note: Villarejo et al. determined that low external levels of CO2 induce synthesis or up-regulation of a carbonic anhydrase that is localized to the chloroplast, and a carbonic anhydrase that is localized to the cytoplasm. Shiraiwa et al. also determined that carbonic anhydrase activity is enhanced in low CO2 conditions. Shiraiwa et al. stated that carbonic anhydrase is synthesized in the cytoplasm in light conditions and is thereafter transported to the chloroplast. Subcellular localization prediction methods indicate that the reaction takes place in the cytoplasm and chloroplast. Gene matches with

7. carbonate dehydratase (HCO3 equilibration reaction), irreversible, mitochondrial, EC 4.2.1.1
   H+ + Bicarbonate <-> CO2 + H2O  (mitochondria)
   Genes: maker_Scaffold_1694-augustus-gene-0.45
   Note: Villarejo et al. determined that low external levels of CO2 induce synthesis or up-regulation of a carbonic anhydrase that is localized to the chloroplast, and a carbonic anhydrase that is localized to the cytoplasm. Shiraiwa et al. also determined that carbonic anhydrase activity is enhanced in low CO2 conditions. Shiraiwa et al. stated that carbonic anhydrase is synthesized in the cytoplasm in light conditions and is thereafter transported to the chloroplast. Subcellular localization prediction methods indicate that the reaction takes place in the cytoplasm and chloroplast. Gene matches with

8. malate dehydrogenase (NADP+), EC 1.1.1.82
   H+ + NADPH + Oxaloacetate -> L-Malate + NADP+  (chloroplast)
   Genes: maker_Scaffold_1358-augustus-gene-0.13
   Note: Syrett et al. measured the activity of malate dehydrogenase and other enzymes of the glyoxylate cycle in C. vulgaris. Individual isozymes were not identified by Syrett et al. Ocheretina et al. measured NADP-dependent malate dehydrogenase from C. reinhardtii and multiple other plants. The NADP-dependent gene is not expressed in a dark environment. Gene homology with C. variabilis, C. subellipsoidea, and C. reinhardtii was identified. BLASTp results with characterized genes of closely-related species indicated the presence of the protein in the mitochondrion, chloroplast, and glyoxysome, as well Closed in the default model.

9. malate dehydrogenase (decarboxylating), EC 1.1.1.39
   L-Malate + NAD+ -> CO2 + NADH + Pyruvate  (mitochondria)
   Genes: (maker_Scaffold_1114-augustus-gene-0.44) or (maker_Scaffold_768-snap-gene-0.31)
   Note: Syrett et al. measured the activity of malate dehydrogenase and other enzymes of the glyoxylate cycle in C. vulgaris. Individual isozymes were not identified by Syrett et al. Ocheretina et al. measured NADP-dependent malate dehydrogenase from C. reinhardtii and multiple other plants. The NADP-dependent gene is not expressed in a dark environment. Gene homology with C. variabilis, C. subellipsoidea, and C. reinhardtii was identified. BLASTp results with characterized genes of closely-related species indicated the presence of the protein in the mitochondrion, chloroplast, and glyoxysome, as well

10. phosphoenolpyruvate carboxylase, EC 4.1.1.31
   CO2 + H2O + Phosphoenolpyruvate -> H+ + Oxaloacetate + Phosphate  (cytoplasm)
   Genes: (maker_Scaffold_1627-augustus-gene-0.14) or (maker_Scaffold_67-augustus-gene-0.82)
   Note: Kamiya et al. suggested that blue light increased activity of phosphoenolpyruvate carboxylase in the mitochondria and cytoplasm of Chlorella vulgaris. Grotjohann et al. identified and isolated two isozymes of phosphoenolpyruvate carboxylase in Chlorella kessleri, noting that PEP carboxylase is generally considered a cytosolic enzyme, but not confirming if this is true. Protein localization methods indicated the presence of the protein in either mitochondrion and/or cytoplasm. Gene matches with C. variabilis and C. subellipsoidea were identified. Reaction from C. reinhardtii.

11. pyruvate phosphate dikinase, EC 2.7.9.1
   ATP + Phosphate + Pyruvate -> AMP + 2 H+ + Phosphoenolpyruvate + Diphosphate  (chloroplast)
   Genes: maker_Scaffold_936-snap-gene-0.67
   Note: No references. Subcellular localization prediction methods were unable to identify the localization of the reaction, but literature and neighboring reactions suggest that the reaction is localized to the Chloroplast. Gene matches with C. variabilis and C. reinhardtii were identified. Reaction from C. reinhartii. Closed in the default model.

12. phosphoribulokinase, EC 2.7.1.19
   ATP + D-Ribulose 5-phosphate -> ADP + H+ + D-Ribulose 1,5-bisphosphate  (chloroplast)
   Genes: maker_Scaffold_1221-augustus-gene-0.35
   Note: Villarejo et al. determined that the presence of glucose increased the activity of phosphoribulokinase in Chlorella vulgaris. Subcellular localization prediction methods indicate that the reaction most likely takes place in the chloroplast. Gene matches with C. variabilis and C. reinhardtii were identified. Gene from C. reinhardtii. Closed in the default model.

13. ribulose-bisphosphate carboxylase, EC 4.1.1.39
   CO2 + H2O + D-Ribulose 1,5-bisphosphate -> 2 3-Phospho-D-glycerate + 2 H+  (chloroplast) Closed in the default model.

Genes: maker_Scaffold_234-augustus-gene-0.195, genemark_Scaffold_470-abinit-gene-0.19, maker_Scaffold_1691-augustus-gene-0.8, maker_Scaffold_225-augustus-gene-0.192, maker_Scaffold_708-augustus-gene-0.104, genemark_Scaffold_1605-abinit-gene-0.9, maker_Scaffold_1250-snap-gene-0.71, maker_Scaffold_669-augustus-gene-0.32, maker_Scaffold_1114-augustus-gene-0.44, maker_Scaffold_768-snap-gene-0.31, maker_Scaffold_418-augustus-gene-0.13, maker_Scaffold_1694-augustus-gene-0.45, maker_Scaffold_1358-augustus-gene-0.13, maker_Scaffold_1627-augustus-gene-0.14, maker_Scaffold_67-augustus-gene-0.82, maker_Scaffold_936-snap-gene-0.67, maker_Scaffold_1221-augustus-gene-0.35, maker_Scaffold_106-snap-gene-0.69